One subsystem of SRR9220396.asm1 (Gibbons-Lab/2021_microbiome_course_data), a genome-scale metabolic model of an organism or community that the file does not name: 3 reactions and 4 genes.
The model file names no subsystems; reactions are grouped by the subsystem or pathway that their identifiers have in BiGG, VMH, KEGG or MetaCyc, so a group may be only a fragment of its pathway.

1. N-acetyl-L,L-diaminopimelate deacetylase, EC 3.5.1.47
   H2O + N6-Acetyl-LL-2,6-diaminoheptanedioate <-> LL-2,6-Diaminoheptanedioate + Acetate  (cytosol)
   Genes: k141_169_14 or k141_52_3
   Rhea 20405, 20406; KEGG R02733; MetaNetX MNXR97140

2. Dihydrodipicolinate reductase (NADH) reversible, EC 1.3.1.26
   2,3-Dihydrodipicolinate + H+ + NADH -> NAD+ + 2,3,4,5-Tetrahydrodipicolinate  (cytosol)
   Genes: k141_169_10
   MetaNetX MNXR134417

3. L-2,3,4,5-tetrahydrodipicolinate N2-acetyltransferase, EC 2.3.1.-, 2.3.1.89
   Acetyl-CoA + H2O + 2,3,4,5-Tetrahydrodipicolinate <-> CoA + N-Acetyl-L-2-amino-6-oxopimelate  (cytosol)
   Genes: k141_169_11
   Rhea 13085, 13086; KEGG R04364; MetaNetX MNXR95864

Subsystem: Lysine biosynthesis